One subsystem of cmtKEGG (sysbiomics/Cordyceps_militaris-GEM), a genome-scale metabolic model of an organism or community that the file does not name: 4 reactions and 7 genes.

reaction | equation | compartment | EC | gene rule | PMID
3-Cresol,NADPH:oxogen oxidoreductase (2-hydroxylating) | NADPH + Oxygen + H+ + 3-Cresol <=> H2O + NADP+ + 2,3-Dihydroxytoluene | system | 1.14.13.7 | CCM_03625 or CCM_05662 or CCM_09091 | -
4-Methylcatechol:oxygen 1,2-oxidoreductase(decyclizing) | Oxygen + 4-Methylcatechol <=> 3-Methyl-cis,cis-hexadienedioate | system | 1.13.11.1 | CCM_05331 or CCM_08212 | -
dienelactone hydrolase | H2O + 3-Chloro-2-methyldienelactone <=> 3-Chloro-2-methylmaleylacetate | system | 3.1.1.45 | CCM_04801 or CCM_06771 | -
dienelactone hydrolase | H2O + 2-Chloro-5-methyl-cis-dienelactone <=> 2-Chloro-5-methylmaleylacetate | system | 3.1.1.45 | CCM_04801 or CCM_06771 | -

Subsystem: Toluene degradation